One subsystem of BA (cumbof/muODE), a genome-scale metabolic model of an organism or community that the file does not name: 7 reactions and 3 genes.

1. 7,8-dihydropteroate:L-glutamate ligase (ADP-forming), EC 6.3.2.12
   ATP + L-Glutamate + Dihydropteroate -> Phosphate + H+ + ADP + Dihydrofolate  (cytosol)
   Genes: AP009256_1_1130

2. Tetrahydrofolate:L-glutamate gamma-ligase (ADP-forming), EC 6.3.2.17
   ATP + L-Glutamate + Tetrahydrofolate -> Phosphate + H+ + ADP + THF-L-glutamate  (cytosol)
   Genes: AP009256_1_1130

3. Formate:tetrahydrofolate ligase (ADP-forming), EC 6.3.4.3
   ATP + Formate + Tetrahydrofolate -> Phosphate + ADP + 10-Formyltetrahydrofolate  (cytosol)
   Genes: AP009256_1_178

4. 10-Formyltetrahydrofolate:L-glutamate ligase (ADP-forming), EC 6.3.2.12
   ATP + L-Glutamate + 10-Formyltetrahydrofolate -> Phosphate + H+ + ADP + 10-Formyl-THF-L-glutamate  (cytosol)
   Genes: AP009256_1_1130

5. 10-Formyltetrahydrofolyl L-glutamate:L-glutamate gamma-ligase (ADP-forming), EC 6.3.2.17
   ATP + L-Glutamate + 10-Formyl-THF-L-glutamate -> Phosphate + H+ + ADP + 10-Formyl-THF-polyglutamate  (cytosol)
   Genes: AP009256_1_1130

6. 5,10-Methylenetetrahydrofolate:glycine hydroxymethyltransferase, EC 2.1.2.1
   H2O + Glycine + 5-10-Methylenetetrahydrofolate <-> L-Serine + Tetrahydrofolate  (cytosol)
   Genes: AP009256_1_939

7. 5,10-methylenetetrahydromethanopterin:glycine hydroxymethyltransferase, EC 2.1.2.1
   L-Serine + H4MPT -> H2O + Glycine + 5,10-Methylenetetrahydromethanopterin  (cytosol)
   Genes: AP009256_1_939 Closed in the default model.

Subsystem: folate polyglutamylation